Pathway: Biotin metabolism - Streptomyces sp. SirexAA-E
KEGG pathway ssx00780
Organism: Streptomyces sp. SirexAA-E (Prokaryotes > Bacteria > Actinomycetota > Streptomyces)
Derived from the reference map by orthology, which does not show that the pathway is active here.
Only part of this genome's gene assignments is listed here.
Class: Metabolism > Metabolism of cofactors and vitamins

[Biotin biosynthesis, pimeloyl-ACP/CoA => biotin (module M00123, complete in this genome)]
Step 1: Pimeloyl-[acyl-carrier protein] => 8-Amino-7-oxononanoate. Pimeloyl-[acyl-carrier protein] + L-Alanine <=> 8-Amino-7-oxononanoate + Acyl-carrier protein + CO2 (R10124, EC 2.3.1.47). Catalysed by 8-amino-7-oxononanoate synthase: SACTE_0658.
Step 2: New starting compound: Pimeloyl-CoA => 8-Amino-7-oxononanoate. Pimeloyl-CoA + L-Alanine <=> 8-Amino-7-oxononanoate + CoA + CO2 (R03210, EC 2.3.1.47). Catalysed by 8-amino-7-oxononanoate synthase: SACTE_0658.
Step 3: 8-Amino-7-oxononanoate => 7,8-Diaminononanoate. S-Adenosyl-L-methionine + 8-Amino-7-oxononanoate <=> S-Adenosyl-4-methylthio-2-oxobutanoate + 7,8-Diaminononanoate (R03231, EC 2.6.1.62). Catalysed by adenosylmethionine---8-amino-7-oxononanoate aminotransferase: SACTE_0660.
Step 4: 7,8-Diaminononanoate => Dethiobiotin. ATP + 7,8-Diaminononanoate + CO2 <=> ADP + Orthophosphate + Dethiobiotin (R03182, EC 6.3.3.3). Catalysed by dethiobiotin synthetase: SACTE_0661.
Step 5: Dethiobiotin => Biotin. Dethiobiotin + Sulfur donor + 2 S-Adenosyl-L-methionine + 2 e- + 2 H+ <=> Biotin + 2 L-Methionine + 2 5'-Deoxyadenosine (R01078, EC 2.8.1.6). Catalysed by biotin synthase: SACTE_0659.

[Further reactions]
* Malonyl-[acp] methyl ester => 3-Ketoglutaryl-[acp] methyl ester. Malonyl-[acp] methyl ester + Malonyl-[acyl-carrier protein] <=> 3-Ketoglutaryl-[acp] methyl ester + CO2 + Acyl-carrier protein (R10115, EC 2.3.1.179). Catalysed by 3-oxoacyl-[acyl-carrier-protein] synthase II: SACTE_1889, SACTE_5280, SACTE_5421.
* 3-Ketoglutaryl-[acp] methyl ester => 3-Hydroxyglutaryl-[acp] methyl ester. 3-Ketoglutaryl-[acp] methyl ester + NADPH + H+ <=> 3-Hydroxyglutaryl-[acp] methyl ester + NADP+ (R10116, EC 1.1.1.100). Catalysed by 3-oxoacyl-[acyl-carrier protein] reductase: SACTE_0720, SACTE_1240, SACTE_1258, SACTE_1732, SACTE_2707, SACTE_3781, SACTE_5067, SACTE_5191, SACTE_5483, SACTE_6155.
* Glutaryl-[acp] methyl ester => 3-Ketopimeloyl-[acp] methyl ester. Glutaryl-[acp] methyl ester + Malonyl-[acyl-carrier protein] <=> 3-Ketopimeloyl-[acp] methyl ester + CO2 + Acyl-carrier protein (R10119, EC 2.3.1.179). Catalysed by 3-oxoacyl-[acyl-carrier-protein] synthase II: SACTE_1889, SACTE_5280, SACTE_5421.
* 3-Ketopimeloyl-[acp] methyl ester => 3-Hydroxypimeloyl-[acp] methyl ester. 3-Ketopimeloyl-[acp] methyl ester + NADPH + H+ <=> 3-Hydroxypimeloyl-[acp] methyl ester + NADP+ (R10120, EC 1.1.1.100). Catalysed by 3-oxoacyl-[acyl-carrier protein] reductase: SACTE_0720, SACTE_1240, SACTE_1258, SACTE_1732, SACTE_2707, SACTE_3781, SACTE_5067, SACTE_5191, SACTE_5483, SACTE_6155.
* 8-Amino-7-(carboxyamino)nonanoate => Dethiobiotin. 8-Amino-7-(carboxyamino)nonanoate + ATP <=> Dethiobiotin + ADP + Orthophosphate (R12934, EC 6.3.3.3). Catalysed by dethiobiotin synthetase: SACTE_0661.
* Biotin => Biotinyl-5'-AMP. ATP + Biotin <=> Diphosphate + Biotinyl-5'-AMP (R01074, EC 6.3.4.15). Catalysed by BirA family transcriptional regulator, biotin operon repressor / biotin---[acetyl-CoA-carboxylase] ligase: SACTE_4187.
* Biotinyl-5'-AMP => Holo-[carboxylase]. Biotinyl-5'-AMP + Apo-[carboxylase] <=> AMP + Holo-[carboxylase] (R05145, EC 6.3.4.15). Catalysed by BirA family transcriptional regulator, biotin operon repressor / biotin---[acetyl-CoA-carboxylase] ligase: SACTE_4187.

[Modules complete in this genome]
* Biotin biosynthesis, pimeloyl-ACP/CoA => biotin (M00123)
